AGORA2 Staphylococcus aureus subsp aureus CIGC348: Valine, leucine, and isoleucine metabolism
Organism: Staphylococcus aureus subsp aureus CIGC348
33 reactions and 26 genes.

1. (S)-2-methylbutanoyl-CoA:enzyme N6-(dihydrolipoyl)lysine S-(2-methylbutanoyl)transferase, EC 2.3.1.168
   2-methylbutanoyl-CoA(4-) + dihydrolipoamide <=> S-(2-Methylbutanoyl)-dihydrolipoamide + CoA  (cytosol)
   Genes: DH48_RS15910

2. 3-methylbutanoyl-CoA:enzyme N6-(dihydrolipoyl)lysine, EC 2.3.1.168
   dihydrolipoamide + Isovaleryl-CoA <=> S-(2-Methylbutanoyl)-dihydrolipoamide + CoA  (cytosol)
   Genes: DH48_RS15910

3. LPAMMBT2, EC 1.2.4.4
   2-Methyl-1-hydroxybutyl-TPP + lipoamide <=> S-(2-Methylbutanoyl)-dihydrolipoamide + Thiamine diphosphate  (cytosol)
   Genes: DH48_RS15920 and DH48_RS15915

4. Branched-chain alpha-keto acid dehydrogenase, E1 component, beta subunit (EC 1.2.4.4)
   3-methyl-2-oxobutanoate + H+ + Thiamine diphosphate => 2-Methyl-1-hydroxypropyl-TPP + CO2  (cytosol)
   Genes: DH48_RS15920 and DH48_RS15915

5. LPAMMPT, EC 1.2.4.4
   2-Methyl-1-hydroxypropyl-TPP + lipoamide <=> S-(2-Methylpropanoyl)-dihydrolipoamide + Thiamine diphosphate  (cytosol)
   Genes: DH48_RS15915 and DH48_RS15920

6. 2-methylpropanoyl-coa[c]:enzyme N6-(dihydrolipoyl)lysine, EC 2.3.1.168
   dihydrolipoamide + isobutyryl-CoA(4-) <=> S-(2-Methylpropanoyl)-dihydrolipoamide + CoA  (cytosol)
   Genes: DH48_RS15910

7. 3 methyl 2 oxopentanoate decarboxylase, EC 1.2.4.4
   3-methyl-2-oxopentanoate + H+ + Thiamine diphosphate => 2-Methyl-1-hydroxybutyl-TPP + CO2  (cytosol)
   Genes: DH48_RS15915 and DH48_RS15920

8. 4-methyl-2-oxopentanoate decarboxylase, EC 1.2.4.4
   4-methyl-2-oxopentanoate + H+ + Thiamine diphosphate => 3-Methyl-1-hydroxybutyl-TPP + CO2  (cytosol)
   Genes: DH48_RS15920 and DH48_RS15915

9. LPAMMBT, EC 1.2.4.4
   3-Methyl-1-hydroxybutyl-TPP + lipoamide <=> S-(3-Methylbutanoyl)-dihydrolipoamide + Thiamine diphosphate  (cytosol)
   Genes: DH48_RS15920 and DH48_RS15915

10. (S)-2-Aceto-2-hydroxybutanoate pyruvate-lyase (carboxylating), EC 2.2.1.6
   2-Oxobutanoate + Hydroxy ethyl Thiamin diphosphate <=> (S)-2-Aceto-2-hydroxybutanoate + Thiamine diphosphate  (cytosol)
   Genes: 931458.3.1746_7.peg or 931458.3.1747_6.peg

11. (S)-2-Aceto-2-hydroxybutanoate isomerase, EC 1.1.1.86, 5.4.99.3
   (S)-2-Aceto-2-hydroxybutanoate <=> (R)-3-Hydroxy-3-methyl-2-oxopentanoate  (cytosol)
   Genes: DH48_RS13020

12. (R)-2,3-Dihydroxy-3-methylpentanoate:NADP+ oxidoreductase, EC 1.1.1.86
   (R)-2,3-Dihydroxy-3-methylpentanoate + NADP+ <=> (R)-3-Hydroxy-3-methyl-2-oxopentanoate + H+ + NADPH  (cytosol)
   Genes: DH48_RS13020

13. ketol-acid reductoisomerase (2-Acetolactate), EC 1.1.1.86
   (S)-2-Aceto-2-hydroxybutanoate + H+ + NADPH <=> (R)-2,3-Dihydroxy-3-methylpentanoate + NADP+  (cytosol)
   Genes: 931458.3.1745.peg

14. Dihydroxy-acid dehydratase (2,3-dihydroxy-3-methylpentanoate), EC 4.2.1.9
   (R)-2,3-Dihydroxy-3-methylpentanoate => 3-methyl-2-oxopentanoate + H2O  (cytosol)
   Genes: 931458.3.1748.peg

15. Isoleucine Transaminase, EC 2.6.1.42
   2-Oxoglutarate + L-isoleucine <=> 3-methyl-2-oxopentanoate + L-glutamate  (cytosol)
   Genes: 931458.3.1129_18.peg

16. Leucine Transaminase, EC 2.6.1.42, 2.6.1.6, 2.6.1.67
   2-Oxoglutarate + L-leucine <=> 4-methyl-2-oxopentanoate + L-glutamate  (cytosol)
   Genes: 931458.3.1129_18.peg

17. Valine Transaminase, EC 2.6.1.42, 2.6.1.6
   2-Oxoglutarate + L-valine <=> 3-methyl-2-oxobutanoate + L-glutamate  (cytosol)
   Genes: 931458.3.1129_18.peg

18. 3-methyl-2-oxobutanoate synthase, EC 2.3.3.13, 4.1.3.12
   3-Carboxy-3-hydroxy-4-methylpentanoate + CoA + H+ <=> 3-methyl-2-oxobutanoate + Acetyl-CoA + H2O  (cytosol)
   Genes: 931458.3.1744.peg

19. pyruvatethiamin diphosphate acetaldehydetransferase, EC 2.2.1.6
   H+ + Pyruvate + Thiamine diphosphate => CO2 + Hydroxy ethyl Thiamin diphosphate  (cytosol)
   Genes: DH48_RS07950 or (DH48_RS13030 and DH48_RS13025) or DH48_RS04620 or (DH48_RS12760 and DH48_RS12765)

20. 2-Acetolactate pyruvate-lyase (carboxylating), EC 2.2.1.6
   (S)-2-Acetolactate + Thiamine diphosphate <=> Hydroxy ethyl Thiamin diphosphate + Pyruvate  (cytosol)
   Genes: 931458.3.1746_7.peg or 931458.3.1747_6.peg

21. Lipoamide synthase, EC 1.2.4.1
   S-Acetyldihydrolipoamide + Thiamine diphosphate => Hydroxy ethyl Thiamin diphosphate + lipoamide  (cytosol)
   Genes: DH48_RS12765 and DH48_RS12760

22. (S)-2-methylbutanoyl-CoA:oxygen 2,3-oxidoreductase, EC 1.3.8.1
   2 2-methylbutanoyl-CoA(4-) + O2 => 2 2-methylcrotonoyl-CoA(4-) + 2 H2O  (cytosol)
   Genes: DH48_RS04995 or DH48_RS07890

23. dihydroxy-acid dehydratase (2,3-dihydroxy-3-methylbutanoate), EC 4.2.1.9
   (R)-2,3-Dihydroxy-3-methylbutanoate => 3-methyl-2-oxobutanoate + H2O  (cytosol)
   Genes: 931458.3.1748.peg

24. 3 hydroxyisobutyrate dehydrogenase, EC 1.1.1.31
   3-hydroxy-2-methylpropanoate + NAD+ => 2-methyl-3-oxopropanoate + H+ + NADH  (cytosol)
   Genes: DH48_RS05290 or DH48_RS08155

25. (2R,3S)-3-methylmalate:NAD+ oxidoreductase
   D-erythro-3-Methylmalate + NAD+ => 2-Oxobutanoate + CO2 + NADH  (cytosol)
   Genes: 931458.3.1743.peg

26. 3-isopropylmalate dehydrogenase (EC 1.1.1.85)
   3-Carboxy-2-hydroxy-4-methylpentanoate + NAD+ <=> 3-Carboxy-4-methyl-2-oxopentanoate + H+ + NADH  (cytosol)
   Genes: 931458.3.1743.peg

27. 2-Oxo-4-methyl-3-carboxypentanoate decarboxylation, EC 1.1.1.85
   3-Carboxy-4-methyl-2-oxopentanoate + H+ => 4-methyl-2-oxopentanoate + CO2  (cytosol)

28. 3-isopropylmalate dehydratase, EC 4.2.1.33
   3-Carboxy-2-hydroxy-4-methylpentanoate <=> 2-Isopropylmaleate + H2O  (cytosol)
   Genes: 931458.3.1741_16.peg or 931458.3.1742_15.peg

29. 2-isopropylmalate hydratase, EC 4.2.1.33
   2-Isopropylmaleate + H2O <=> 3-Carboxy-3-hydroxy-4-methylpentanoate  (cytosol)
   Genes: 931458.3.1741_16.peg or 931458.3.1742_15.peg

30. ketol-acid reductoisomerase (2,3-dihydroxy-3-methylbutanoate), EC 1.1.1.86
   (R)-2,3-Dihydroxy-3-methylbutanoate + NADP+ <=> (S)-2-Acetolactate + H+ + NADPH  (cytosol)
   Genes: 931458.3.1745.peg

31. (S)-2-Acetolactate isomerase, EC 5.4.99.3, 1.1.1.86
   (S)-2-Acetolactate <=> 2-Oxo-3-hydroxyisovalerate  (cytosol)
   Genes: 931458.3.1745.peg

32. ketol-acid reductoisomerase (2,3-dihydroxy-3-methylbutanoate), EC 1.1.1.86
   (R)-2,3-Dihydroxy-3-methylbutanoate + NADP+ <=> 2-Oxo-3-hydroxyisovalerate + H+ + NADPH  (cytosol)
   Genes: 931458.3.1745.peg

33. 2-Methylacetyl-CoA thiolase, EC 2.3.1.16
   2-methylacetoacetyl-CoA(4-) + CoA => Acetyl-CoA + Propanoyl-CoA  (cytosol)
   Genes: DH48_RS10095 or DH48_RS08150 or DH48_RS09055

Genes: DH48_RS13020, DH48_RS15910, DH48_RS15920, DH48_RS15915, 931458.3.1744.peg, 931458.3.1746_7.peg, 931458.3.1747_6.peg, DH48_RS07950, DH48_RS13030, DH48_RS13025, DH48_RS04620, DH48_RS12760, DH48_RS12765, DH48_RS04995, DH48_RS07890, 931458.3.1745.peg, 931458.3.1748.peg, DH48_RS05290, DH48_RS08155, 931458.3.1129_18.peg, 931458.3.1743.peg, 931458.3.1741_16.peg, 931458.3.1742_15.peg, DH48_RS10095, DH48_RS08150, DH48_RS09055